Inorganic Ion Transport and Metabolism in an organism or community that the file does not name
Subsystem of iGC535_input (zoey-rw/soil_microbe_GEMs), a genome-scale metabolic model of an organism or community that the file does not name. It holds 39 reactions and 28 genes.
The model file names no subsystems; reactions are grouped by the subsystem or pathway that their identifiers have in BiGG, VMH, KEGG or MetaCyc, so a group may be only a fragment of its pathway.

1. O2 transport via diffusion (periplasm) (O2tpp)
   O2 [periplasm] <-> O2 [cytosol]
   Genes: none (spontaneous)

2. Copper (Cu +1) ABC transporter (periplasm) (CU1abcpp), EC 3.6.3.54
   ATP [cytosol] + Cu+ [cytosol] + H2O [cytosol] -> ADP [cytosol] + Cu+ [periplasm] + H+ [cytosol] + Phosphate [cytosol]
   Genes: ALW85_RS06320

3. Ferroxidase (FEROpp), EC 1.16.3.1
   4 Fe2+ + 4 H+ + O2 -> 4 Fe3+ + 2 H2O  (periplasm)
   Genes: ALW85_RS04515

4. Iron (III) transport via ABC system (periplasm to cytoplasm) (FE3abcpp), EC 3.6.3.30
   ATP [cytosol] + Fe3+ [periplasm] + H2O [cytosol] -> ADP [cytosol] + Fe3+ [cytosol] + H+ [cytosol] + Phosphate [cytosol]
   Genes: ALW85_RS05365 and ALW85_RS05370 and ALW85_RS03035

5. Molybdate transport via ABC system (periplasm) (MOBDabcpp), EC 3.6.3.29
   ATP [cytosol] + H2O [cytosol] + Molybdate [periplasm] -> ADP [cytosol] + H+ [cytosol] + Molybdate [cytosol] + Phosphate [cytosol]
   Genes: ALW85_RS03035 and ALW85_RS03045 and ALW85_RS03040 and ALW85_RS03065

6. Phosphate transport via ABC system (uptake, periplasm) (PIuabcpp), EC 3.6.3.27
   ATP [cytosol] + H2O [cytosol] + Phosphate [periplasm] -> ADP [cytosol] + H+ [cytosol] + 2 Phosphate [cytosol]
   Genes: ALW85_RS05215 and ALW85_RS05220 and ALW85_RS05210 and ALW85_RS02805

7. Selenatenate transport via ABC system (periplasm) (SELabcpp)
   ATP [cytosol] + H2O [cytosol] + Selenate [periplasm] -> ADP [cytosol] + H+ [cytosol] + Phosphate [cytosol] + Selenate [cytosol]
   Genes: ALW85_RS03040 and ALW85_RS03035 and ALW85_RS03065 and ALW85_RS03045

8. Selenite ABC transporter (periplasm) (SLNTabcpp)
   ATP [cytosol] + H2O [cytosol] + Selenite [periplasm] -> ADP [cytosol] + H+ [cytosol] + Phosphate [cytosol] + Selenite [cytosol]
   Genes: ALW85_RS03040 and ALW85_RS03035 and ALW85_RS03065 and ALW85_RS03045

9. Sulfate transport via ABC system (periplasm) (SULabcpp), EC 3.6.3.25
   ATP [cytosol] + H2O [cytosol] + Sulfate [periplasm] -> ADP [cytosol] + H+ [cytosol] + Phosphate [cytosol] + Sulfate [cytosol]
   Genes: ALW85_RS03035

10. Thiosulfate transport via ABC system (periplasm) (TSULabcpp), EC 3.6.3.25
   ATP [cytosol] + H2O [cytosol] + Thiosulfate [periplasm] -> ADP [cytosol] + H+ [cytosol] + Phosphate [cytosol] + Thiosulfate [cytosol]
   Genes: ALW85_RS03035

11. Cadmium (Cd+2) transport out via proton antiport (periplasm) (CD2t3pp)
   Cadmium [cytosol] + H+ [periplasm] -> Cadmium [periplasm] + H+ [cytosol]
   Genes: ALW85_RS04350

12. Ammonia reversible transport (periplasm) (NH4tpp)
   Ammonium [periplasm] <-> Ammonium [cytosol]
   Genes: ALW85_RS02365

13. NO transport (diffusion) (NOtpp)
   Nitric oxide [periplasm] <-> Nitric oxide [cytosol]

14. Nitrious oxide transport (diffusion) (N2Otpp)
   Nitrous oxide [periplasm] <-> Nitrous oxide [cytosol]

15. Iron (II) transport via ABC system (periplasm) (FE2abcpp)
   ATP [cytosol] + Fe2+ [periplasm] + H2O [cytosol] -> ADP [cytosol] + Fe2+ [cytosol] + H+ [cytosol] + Phosphate [cytosol]
   Genes: ALW85_RS09740

16. Magnesium (Mg+2) ABC transporter (ubtake, periplasm) (MG2uabcpp), EC 3.6.3.2
   ATP [cytosol] + H2O [cytosol] + Magnesium [periplasm] -> ADP [cytosol] + H+ [cytosol] + Magnesium [cytosol] + Phosphate [cytosol]
   Genes: ALW85_RS03245

17. Magnesium (Mg+2) transport in/out via proton antiport (periplasm) (MG2t3_2pp)
   2 H+ [cytosol] + Magnesium [periplasm] <-> 2 H+ [periplasm] + Magnesium [cytosol]

18. Cadmium (Cd+2) ABC transporter (periplasm) (CD2abcpp), EC 3.6.3.3, 3.6.3.46
   ATP [cytosol] + Cadmium [cytosol] + H2O [cytosol] -> ADP [cytosol] + Cadmium [periplasm] + H+ [cytosol] + Phosphate [cytosol]
   Genes: ALW85_RS06320

19. Sodium transport out via proton antiport (cytoplasm to periplasm) (NAt3pp)
   H+ [periplasm] + Sodium [cytosol] -> H+ [cytosol] + Sodium [periplasm]
   Genes: ALW85_RS03160

20. Sulfate transport in via proton symport (periplasm to cytoplasm) (SO4t2pp)
   H+ [periplasm] + Sulfate [periplasm] -> H+ [cytosol] + Sulfate [cytosol]

21. Calcium / sodium antiporter (1:1) (CAt6pp)
   Calcium [cytosol] + Sodium [periplasm] <-> Calcium [periplasm] + Sodium [cytosol]

22. Iron (+2) transport in via permease (no H+) (FE2tpp)
   Fe2+ [periplasm] -> Fe2+ [cytosol]

23. Magnesium (+2) transport in via diffusion (MG2tpp)
   Magnesium [periplasm] -> Magnesium [cytosol]
   Genes: ALW85_RS08525

24. Chloride transport out via proton antiport (2:1) (periplasm) (CLt3_2pp)
   2 Chloride [periplasm] + H+ [cytosol] -> 2 Chloride [cytosol] + H+ [periplasm]

25. Phosphate reversible transport via symport (periplasm) (PIt2rpp)
   H+ [periplasm] + Phosphate [periplasm] -> H+ [cytosol] + Phosphate [cytosol]
   Genes: ALW85_RS08520

26. Potassium transport in via proton symport (periplasm) (Kt2pp)
   H+ [periplasm] + Potassium [periplasm] -> H+ [cytosol] + Potassium [cytosol]
   Genes: ALW85_RS09560 and ALW85_RS09565

27. Potassium transport out via proton antiport (periplasm) (Kt3pp)
   H+ [periplasm] + Potassium [cytosol] -> H+ [cytosol] + Potassium [periplasm]
   Genes: ALW85_RS09900 and ALW85_RS09905 and ALW85_RS09910 and ALW85_RS09915 and ALW85_RS09920 and ALW85_RS09925

28. Potassium ABC transporter (periplasm) (Kabcpp), EC 3.6.3.10, 3.6.3.12
   ATP [cytosol] + H2O [cytosol] + Potassium [periplasm] -> ADP [cytosol] + H+ [cytosol] + Potassium [cytosol] + Phosphate [cytosol]
   Genes: ALW85_RS06320

29. Cobalt (Co+2) transport out via proton antiport (periplasm) (COBALT2t3pp)
   Co2+ [cytosol] + H+ [periplasm] -> Co2+ [periplasm] + H+ [cytosol]
   Genes: ALW85_RS04350

30. Cobalt transport in via permease (no H+) (COBALT2tpp)
   Co2+ [periplasm] -> Co2+ [cytosol]

31. Cobalt (Co+2) ABC transporter (periplasm) (COBALT2abcpp)
   ATP [cytosol] + Co2+ [cytosol] + H2O [cytosol] -> ADP [cytosol] + Co2+ [periplasm] + H+ [cytosol] + Phosphate [cytosol]
   Genes: ALW85_RS06320

32. Manganese (Mn+2) transport out via proton antiport (periplasm) (MN2t3pp)
   H+ [periplasm] + Manganese [cytosol] -> H+ [cytosol] + Manganese [periplasm]
   Genes: ALW85_RS04350

33. Manganese transport in via permease (no H+) (MN2tpp)
   Manganese [periplasm] -> Manganese [cytosol]

34. Zinc (Zn+2) transport out via proton antiport (periplasm) (ZN2t3pp)
   H+ [periplasm] + Zinc [cytosol] -> H+ [cytosol] + Zinc [periplasm]
   Genes: ALW85_RS04350

35. Zinc (Zn+2) transport via ABC system (periplasm) (ZNabcpp), EC 3.6.3.5
   ATP [cytosol] + H2O [cytosol] + Zinc [periplasm] -> ADP [cytosol] + H+ [cytosol] + Phosphate [cytosol] + Zinc [cytosol]
   Genes: ALW85_RS03840

36. Zinc (Zn+2) ABC transporter, efflux (periplasm) (ZN2abcpp), EC 3.6.3.5
   ATP [cytosol] + H2O [cytosol] + Zinc [cytosol] -> ADP [cytosol] + H+ [cytosol] + Phosphate [cytosol] + Zinc [periplasm]
   Genes: ALW85_RS06320

37. Zinc transport in via permease (no H+) (ZN2tpp)
   Zinc [periplasm] -> Zinc [cytosol]

38. Copper (Cu+2) ABC transporter (periplasm) (CU2abcpp), EC 3.6.3, 3.6.3.4
   ATP [cytosol] + Copper [cytosol] + H2O [cytosol] -> ADP [cytosol] + Copper [periplasm] + H+ [cytosol] + Phosphate [cytosol]
   Genes: ALW85_RS06320

39. Copper transport in via permease (no H+) (CU2tpp)
   Copper [periplasm] -> Copper [cytosol]

Genes: ALW85_RS06320, ALW85_RS04515, ALW85_RS09560, ALW85_RS09565, ALW85_RS03035, ALW85_RS03045, ALW85_RS03040, ALW85_RS03065, ALW85_RS05215, ALW85_RS05220, ALW85_RS05210, ALW85_RS02805, ALW85_RS04350, ALW85_RS02365, ALW85_RS09740, ALW85_RS03840, ALW85_RS03245, ALW85_RS09900, ALW85_RS09905, ALW85_RS09910, ALW85_RS09915, ALW85_RS09920, ALW85_RS09925, ALW85_RS03160, ALW85_RS08525, ALW85_RS05365, ALW85_RS05370, ALW85_RS08520